Carbon fixation pathways in prokaryotes - Heyndrickxia coagulans DSM 1 = ATCC 7050
KEGG pathway bcoa00720
Organism: Heyndrickxia coagulans DSM 1 = ATCC 7050 (Prokaryotes > Bacteria > Bacilli > Heyndrickxia)
Projected from a reference pathway through KEGG orthologs, so not all of it need apply to this organism.
Class: Metabolism > Energy metabolism

Carbon fixation is an important pathway for autotrophs living in various environments. Plants and cyanobacteria fix CO2 as organic compounds using solar energy mainly by the reductive pentose phosphate cycle (also called Calvin cycle, Calvin-Benson cycle, or Calvin-Benson-Bassham cycle). There are, at least, five additional carbon fixation pathways known to exist in autotrophic bacteria and archaea, which differ in reducing compounds, energy source, and oxygen sensitivity of enzymes. (i) The reductive citric acid cycle (Arnon-Buchanan cycle) is found in microaerophiles and anaerobes, such as green sulfur bacteria. In one complete turn of this cycle, four molecules of CO2 are fixed by the enzymes that are sensitive to oxygen, resulting in the production of one molecule of oxaloacetate, which is itself an intermediate of the cycle. (ii) The reductive acetyl-CoA pathway (Wood-Ljungdahl pathway) is found in strictly anaerobic bacteria and archaea (Proteobacteria, Planctomycetes, Spirochaetes, and Euryarchaeota), some of which are methane-forming. A bifunctional enzyme, carbon monoxide dehydrogenase/acetyl-CoA synthase, catalyzes the reactions from CO2 to CO and from CO2 to a methyl group, and then to generate acetyl-CoA. (iii) The 3-hydroxypropionate bicycle is found in some green non-sulphur bacteria of the family Chloroflexaceae. In one complete turn of this bicycle, three molecules of bicarbonate are converted into one molecule of pyruvate. In addition, this bicycle provides the secondary benefit of useful intermediates for biosynthesis: acetyl-CoA, glyoxylate, and succinyl-CoA. (iv) The hydroxypropionate-hydroxybutyrate cycle is found in aerobic Crenarchaeota, Acidianus, Metallosphaera, and Sulfolobales. Some of the intermediates and the carboxylation reactions are the same as in the 3-hydroxypropionate bicycle. One complete turn of this cycle generates two molecules of acetyl-CoA, one of which is reutilized in the the cycle and the other is removed for cell material biosynthesis. (v) The dicarboxylate-hydroxybutyrate cycle was named after its intermediates: succinate (a kind of dicarboxylate) and hydroxybutyrate. This cycle has been found only in Ignicoccus hospitals, a strictly anaerobic hyperthermophilic archaea. Recent genome study suggests that this cycle may exist in Desulfurococcales (to which Ignicoccus belongs) and Thermoproteales (a taxon close to the origin of archaea). The first half of the cycle, from acetyl-CoA to succinate-CoA, corresponds to the reductive citric acid cycle and the latter half of the cycle, from succinate-CoA to two molecules of acetyl-CoA, corresponds to the hydroxypropionate-hydroxybutyrate cycle.

Phosphate acetyltransferase-acetate kinase pathway, acetyl-CoA => acetate (module M00579, complete in this genome):
1) Acetyl-CoA <=> Acetyl phosphate. Acetyl-CoA + Orthophosphate <=> CoA + Acetyl phosphate (R00230, EC 2.3.1.8). Catalysed by phosphate acetyltransferase: pta (BF29_2110).
2) Acetyl phosphate <=> Acetate. ATP + Acetate <=> ADP + Acetyl phosphate (R00315, EC 2.7.2.1). Catalysed by acetate kinase: ackA (BF29_1060), ackA (BF29_3415).

Reductive citrate cycle (Arnon-Buchanan cycle) (module M00173, partly present):
1) Acetyl-CoA => Pyruvate. Reaction R01196 or R10866. No gene is listed for this step.
2) Pyruvate => Phosphoenolpyruvate. ATP + Pyruvate + Orthophosphate <=> AMP + Phosphoenolpyruvate + Diphosphate (R00206, EC 2.7.9.1). Catalysed by pyruvate, orthophosphate dikinase: ppdK (BF29_381).
3) Phosphoenolpyruvate => Oxaloacetate. Orthophosphate + Oxaloacetate <=> H2O + Phosphoenolpyruvate + CO2 (R00345, EC 4.1.1.31). Catalysed by phosphoenolpyruvate carboxylase: BF29_3036.
4) Oxaloacetate => (S)-Malate. (S)-Malate + NAD+ <=> Oxaloacetate + NADH + H+ (R00342, EC 1.1.1.37). Catalysed by malate dehydrogenase: mdh (BF29_1039).
5) (S)-Malate <=> Fumarate. (S)-Malate <=> Fumarate + H2O (R01082, EC 4.2.1.2). Catalysed by fumarate hydratase, class II: fumC (BF29_3273).
6) Fumarate <=> Succinate. Quinone + Succinate <=> Hydroquinone + Fumarate (R02164, EC 1.3.5.1). Catalysed by succinate dehydrogenase flavoprotein subunit: sdhA (BF29_988); succinate dehydrogenase iron-sulfur subunit: BF29_987; succinate dehydrogenase cytochrome b subunit: sdhC (BF29_989).
7) Succinate => Succinyl-CoA. ATP + Succinate + CoA <=> ADP + Orthophosphate + Succinyl-CoA (R00405, EC 6.2.1.5). Catalysed by succinyl-CoA synthetase alpha subunit: sucD (BF29_149); succinyl-CoA synthetase beta subunit: sucC (BF29_148).
8) Succinyl-CoA => 2-Oxoglutarate. Reaction R01197. No gene is listed for this step.
9) 2-Oxoglutarate => Isocitrate. Isocitrate + NADP+ <=> 2-Oxoglutarate + CO2 + NADPH + H+ (R00267, EC 1.1.1.42). Catalysed by isocitrate dehydrogenase: icd (BF29_1040).
10) Isocitrate => cis-Aconitate. Isocitrate <=> cis-Aconitate + H2O (R01900, EC 4.2.1.3). Catalysed by aconitate hydratase A / 2-methylisocitrate dehydratase: acnA (BF29_367).
11) cis-Aconitate => Citrate. Citrate <=> cis-Aconitate + H2O (R01325, EC 4.2.1.3). Catalysed by aconitate hydratase A / 2-methylisocitrate dehydratase: acnA.
12) Citrate => (3S)-Citryl-CoA. Reaction R01322. No gene is listed for this step.
13) (3S)-Citryl-CoA => Oxaloacetate + Acetyl-CoA. Reaction R00354. No gene is listed for this step.

Further reactions:
Acetyl-CoA => Malonyl-CoA. ATP + Acetyl-CoA + HCO3- <=> ADP + Orthophosphate + Malonyl-CoA (R00742, EC 6.4.1.2). Catalysed by acetyl-CoA carboxylase, biotin carboxylase subunit: accC (BF29_712); acetyl-CoA carboxylase carboxyl transferase subunit alpha: accA (BF29_1046); acetyl-CoA carboxylase carboxyl transferase subunit beta: accD (BF29_1047); acetyl-CoA carboxylase biotin carboxyl carrier protein: accB (BF29_713).
Acetoacetyl-CoA => Acetyl-CoA. 2 Acetyl-CoA <=> CoA + Acetoacetyl-CoA (R00238, EC 2.3.1.9). Catalysed by acetyl-CoA C-acetyltransferase: BF29_2095, thlA (BF29_2666).
Formate + Tetrahydrofolate => 10-Formyltetrahydrofolate. Tetrahydrofolate + Formate + ATP <=> ADP + Orthophosphate + 10-Formyltetrahydrofolate (R00943, EC 6.3.4.3). Catalysed by formate--tetrahydrofolate ligase: BF29_262.
10-Formyltetrahydrofolate => 5,10-Methenyltetrahydrofolate. 5,10-Methenyltetrahydrofolate + H2O <=> 10-Formyltetrahydrofolate + H+ (R01655, EC 3.5.4.9). Catalysed by methylenetetrahydrofolate dehydrogenase (NADP+) / methenyltetrahydrofolate cyclohydrolase: BF29_709.
5,10-Methenyltetrahydrofolate => 5,10-Methylenetetrahydrofolate. 5,10-Methylenetetrahydrofolate + NADP+ <=> 5,10-Methenyltetrahydrofolate + NADPH (R01220, EC 1.5.1.5). Catalysed by methylenetetrahydrofolate dehydrogenase (NADP+) / methenyltetrahydrofolate cyclohydrolase: BF29_709.
Acetate => Acetyl-CoA. ATP + Acetate + CoA <=> AMP + Diphosphate + Acetyl-CoA (R00235, EC 6.2.1.1). Catalysed by acetyl-CoA synthetase: BF29_1067, BF29_1097.

Modules complete in this genome:
Phosphate acetyltransferase-acetate kinase pathway, acetyl-CoA => acetate (M00579)
